A KEGG organism pathway
Organism: Francisella tularensis subsp. tularensis SCHU S4 (Prokaryotes > Bacteria > other Gammaproteobacteria > Francisella)
Derived from the reference map by orthology, which does not show that the pathway is active here.

## Reactions
* UDP-N-acetyl-alpha-D-glucosamine => UDP-N-acetyl-3-(1-carboxyvinyl)-D-glucosamine. Phosphoenolpyruvate + UDP-N-acetyl-alpha-D-glucosamine <=> UDP-N-acetyl-3-(1-carboxyvinyl)-D-glucosamine + Orthophosphate (R00660, EC 2.5.1.7). Catalysed by UDP-N-acetylglucosamine 1-carboxyvinyltransferase: murA (FTT_1305c).
* UDP-N-acetyl-3-(1-carboxyvinyl)-D-glucosamine => UDP-N-acetylmuramate. UDP-N-acetylmuramate + NAD+ <=> UDP-N-acetyl-3-(1-carboxyvinyl)-D-glucosamine + NADH + H+ (R03191, EC 1.3.1.98). Catalysed by UDP-N-acetylmuramate dehydrogenase: murB (FTT_1304c).
* UDP-N-acetylmuramate => UDP-N-acetylmuramoyl-L-alanine. ATP + UDP-N-acetylmuramate + L-Alanine <=> ADP + Orthophosphate + UDP-N-acetylmuramoyl-L-alanine (R03193, EC 6.3.2.8). Catalysed by UDP-N-acetylmuramate--alanine ligase: murC (FTT_0239).
* UDP-N-acetylmuramoyl-L-alanine => UDP-N-acetylmuramoyl-L-alanyl-D-glutamate. ATP + UDP-N-acetylmuramoyl-L-alanine + D-Glutamate <=> ADP + Orthophosphate + UDP-N-acetylmuramoyl-L-alanyl-D-glutamate (R02783, EC 6.3.2.9). Catalysed by UDP-N-acetylmuramoylalanine--D-glutamate ligase: murD (FTT_0451).
* UDP-N-acetylmuramoyl-L-alanyl-gamma-D-glutamyl-L-lysine + D-Alanyl-D-alanine => UDPMurNAc(oyl-L-Ala-D-gamma-Glu-L-Lys-D-Ala-D-Ala). ATP + UDP-N-acetylmuramoyl-L-alanyl-gamma-D-glutamyl-L-lysine + D-Alanyl-D-alanine <=> ADP + Orthophosphate + UDPMurNAc(oyl-L-Ala-D-gamma-Glu-L-Lys-D-Ala-D-Ala) (R04573, EC 6.3.2.10). Catalysed by UDP-N-acetylmuramoyl-tripeptide--D-alanyl-D-alanine ligase: murF (FTT_0422).
* UDPMurNAc(oyl-L-Ala-D-gamma-Glu-L-Lys-D-Ala-D-Ala) + di-trans,poly-cis-Undecaprenyl phosphate => MurAc(oyl-L-Ala-D-gamma-Glu-L-Lys-D-Ala-D-Ala)-diphospho-undecaprenol. UDPMurNAc(oyl-L-Ala-D-gamma-Glu-L-Lys-D-Ala-D-Ala) + di-trans,poly-cis-Undecaprenyl phosphate <=> UMP + MurAc(oyl-L-Ala-D-gamma-Glu-L-Lys-D-Ala-D-Ala)-diphospho-undecaprenol (R05629, EC 2.7.8.13). Catalysed by phospho-N-acetylmuramoyl-pentapeptide-transferase: mraY (FTT_0450).
* MurAc(oyl-L-Ala-D-gamma-Glu-L-Lys-D-Ala-D-Ala)-diphospho-undecaprenol => Undecaprenyl-diphospho-N-acetylmuramoyl-(N-acetylglucosamine)-L-alanyl-gamma-D-glutamyl-L-lysyl-D-alanyl-D-alanine. MurAc(oyl-L-Ala-D-gamma-Glu-L-Lys-D-Ala-D-Ala)-diphospho-undecaprenol + UDP-N-acetyl-alpha-D-glucosamine <=> Undecaprenyl-diphospho-N-acetylmuramoyl-(N-acetylglucosamine)-L-alanyl-gamma-D-glutamyl-L-lysyl-D-alanyl-D-alanine + UDP (R05662, EC 2.4.1.227). Catalysed by UDP-N-acetylglucosamine--N-acetylmuramyl-(pentapeptide) pyrophosphoryl-undecaprenol N-acetylglucosamine transferase: murG (FTT_0811c).
* UDP-N-acetylmuramoyl-L-alanyl-D-glutamate => UDP-N-acetylmuramoyl-L-alanyl-gamma-D-glutamyl-meso-2,6-diaminopimelate. ATP + UDP-N-acetylmuramoyl-L-alanyl-D-glutamate + meso-2,6-Diaminoheptanedioate <=> ADP + Orthophosphate + UDP-N-acetylmuramoyl-L-alanyl-gamma-D-glutamyl-meso-2,6-diaminopimelate (R02788, EC 6.3.2.13). Catalysed by UDP-N-acetylmuramoyl-L-alanyl-D-glutamate--2,6-diaminopimelate ligase: murE (FTT_0420).
* UDP-N-acetylmuramoyl-L-alanyl-gamma-D-glutamyl-meso-2,6-diaminopimelate + D-Alanyl-D-alanine => UDP-N-acetylmuramoyl-L-alanyl-D-glutamyl-6-carboxy-L-lysyl-D-alanyl-D-alanine. ATP + UDP-N-acetylmuramoyl-L-alanyl-gamma-D-glutamyl-meso-2,6-diaminopimelate + D-Alanyl-D-alanine <=> ADP + Orthophosphate + UDP-N-acetylmuramoyl-L-alanyl-D-glutamyl-6-carboxy-L-lysyl-D-alanyl-D-alanine (R04617, EC 6.3.2.10). Catalysed by UDP-N-acetylmuramoyl-tripeptide--D-alanyl-D-alanine ligase: murF.
* UDP-N-acetylmuramoyl-L-alanyl-D-glutamyl-6-carboxy-L-lysyl-D-alanyl-D-alanine + di-trans,poly-cis-Undecaprenyl phosphate => Undecaprenyl-diphospho-N-acetylmuramoyl-L-alanyl-D-glutamyl-meso-2,6-diaminopimeloyl-D-alanyl-D-alanine. UDP-N-acetylmuramoyl-L-alanyl-D-glutamyl-6-carboxy-L-lysyl-D-alanyl-D-alanine + di-trans,poly-cis-Undecaprenyl phosphate <=> UMP + Undecaprenyl-diphospho-N-acetylmuramoyl-L-alanyl-D-glutamyl-meso-2,6-diaminopimeloyl-D-alanyl-D-alanine (R05630, EC 2.7.8.13). Catalysed by phospho-N-acetylmuramoyl-pentapeptide-transferase: mraY.
* Undecaprenyl-diphospho-N-acetylmuramoyl-L-alanyl-D-glutamyl-meso-2,6-diaminopimeloyl-D-alanyl-D-alanine => Undecaprenyl-diphospho-N-acetylmuramoyl-(N-acetylglucosamine)-L-alanyl-D-glutamyl-meso-2,6-diaminopimeloyl-D-alanyl-D-alanine. Undecaprenyl-diphospho-N-acetylmuramoyl-L-alanyl-D-glutamyl-meso-2,6-diaminopimeloyl-D-alanyl-D-alanine + UDP-N-acetyl-alpha-D-glucosamine <=> Undecaprenyl-diphospho-N-acetylmuramoyl-(N-acetylglucosamine)-L-alanyl-D-glutamyl-meso-2,6-diaminopimeloyl-D-alanyl-D-alanine + UDP (R05032, EC 2.4.1.227). Catalysed by UDP-N-acetylglucosamine--N-acetylmuramyl-(pentapeptide) pyrophosphoryl-undecaprenol N-acetylglucosamine transferase: murG.
* UDP-N-acetyl-3-(1-carboxyvinyl)-D-glucosamine => UDP-N-acetylmuramate. UDP-N-acetylmuramate + NADP+ <=> UDP-N-acetyl-3-(1-carboxyvinyl)-D-glucosamine + NADPH + H+ (R03192, EC 1.3.1.98). Catalysed by UDP-N-acetylmuramate dehydrogenase: murB.
* D-Alanine <=> D-Alanyl-D-alanine. ATP + 2 D-Alanine <=> ADP + Orthophosphate + D-Alanyl-D-alanine (R01150, EC 6.3.2.4). Catalysed by D-alanine-D-alanine ligase: ddlB (FTT_0185).
* trans,trans-Farnesyl diphosphate => di-trans,poly-cis-Undecaprenyl diphosphate. trans,trans-Farnesyl diphosphate + 8 Isopentenyl diphosphate <=> di-trans,poly-cis-Undecaprenyl diphosphate + 8 Diphosphate (R06447, EC 2.5.1.31). Catalysed by undecaprenyl diphosphate synthase: uppS (FTT_0317).

## Other genes on the map
* ftsI (FTT_0697): peptidoglycan synthetase [K03587; EC 3.4.16.4]
* dacD (FTT_1029): D-alanyl-D-alanine carboxypeptidase [K07258; EC 3.4.16.4]
* dacB1 (FTT_1039): D-alanyl-D-alanine carboxypeptidase [K07259; EC 3.4.16.4, 3.4.21.-]
* vanY (FTT_0549): D-alanyl-D-alanine carboxypeptidase [K07260; EC 3.4.17.14]

The pathway described above: Peptidoglycan biosynthesis - Francisella tularensis subsp. tularensis SCHU S4
KEGG pathway ftu00550
Class: Metabolism > Glycan biosynthesis and metabolism
